filtered-Reactions.tbl (DriesClose/Validation-PaRMMoSaHN): methylerythritol phosphate pathway II
Organism: an organism or community that the file does not name
11 reactions and 8 genes.

1. CTP: 2-C-Methyl-D-erythritol 4-phosphate cytidylyltransferase (rxn03907_c0), EC 2.7.7.60
   CTP + 2-C-methyl-D-erythritol4-phosphate <-> PPi + 4--cytidine5-diphospho-2-C-methyl-D-erythritol  (cytosol)
   Genes: BCPNCO_02405

2. ATP:4-(Cytidine 5'-diphospho)-2-C-methyl-D-erythritol 2-phosphotransferase (rxn03908_c0), EC 2.7.1.148
   ATP + 4--cytidine5-diphospho-2-C-methyl-D-erythritol -> H+ + ADP + 2-phospho-4--cytidine5-diphospho-2-C-methyl-D-erythritol  (cytosol)
   Genes: BCPNCO_14845

3. 2-Phospho-4-(cytidine 5'-diphospho)-2-C-methyl-D-erythritol CMP-lyase (cyclizing) (rxn03910_c0), EC 4.6.1.12
   2-phospho-4--cytidine5-diphospho-2-C-methyl-D-erythritol -> CMP + 2-C-methyl-D-erythritol2-4-cyclodiphosphate  (cytosol)
   Genes: BCPNCO_02405

4. (E)-4-hydroxy-3-methylbut-2-en-1-yl-diphosphate:protein-disulfide (rxn06991_c0), EC 1.17.7.1, 1.17.4.3
   2-C-methyl-D-erythritol2-4-cyclodiphosphate + Protein dithiol -> H2O + 1-Hydroxy-2-methyl-2-butenyl 4-diphosphate + Protein disulfide  (cytosol)
   Genes: BCPNCO_09280

5. isopentenyl-diphosphate:NAD(P)+ oxidoreductase (rxn04113_c0), EC 1.17.7.4, 1.17.1.2
   H+ + NADPH + 1-Hydroxy-2-methyl-2-butenyl 4-diphosphate -> H2O + NADP + Isopentenyldiphosphate  (cytosol)
   Genes: BCPNCO_09520 or BCPNCO_09525

6. dimethyallyl diphosphate:NADP+ oxidoreductase (rxn04996_c0), EC 1.17.7.4, 1.17.1.2
   H+ + NADPH + 1-Hydroxy-2-methyl-2-butenyl 4-diphosphate -> H2O + NADP + DMAPP  (cytosol)
   Genes: BCPNCO_09520 or BCPNCO_09525

7. 1-hydroxy-2-methyl-2-(E)-butenyl 4-diphosphate reductase (dmpp) (rxn08352_c0), EC 1.17.7.4, 1.17.1.2
   H2O + NAD + DMAPP -> H+ + NADH + 1-Hydroxy-2-methyl-2-butenyl 4-diphosphate  (cytosol)
   Genes: BCPNCO_09520 or BCPNCO_09525

8. isopentenyl-diphosphate:NAD+ oxidoreductase (rxn08756_c0), EC 1.17.7.4, 1.17.1.2
   H+ + NADH + 1-Hydroxy-2-methyl-2-butenyl 4-diphosphate -> H2O + NAD + Isopentenyldiphosphate  (cytosol)
   Genes: BCPNCO_09520 or BCPNCO_09525

9. (E)-4-hydroxy-3-methylbut-2-enyl-diphosphate synthase (rxn26477_c0), EC 1.17.7.3
   2 H+ + 2-C-methyl-D-erythritol2-4-cyclodiphosphate + 2 Reducedferredoxin -> H2O + 1-Hydroxy-2-methyl-2-butenyl 4-diphosphate + 2 Oxidizedferredoxin  (cytosol)
   Genes: BCPNCO_09280

10. 1-Deoxy-D-xylulose-5-phosphate pyruvate-lyase (carboxylating) (rxn03909_c0), EC 2.2.1.7, 4.1.3.37
   H+ + Pyruvate + Glyceraldehyde3-phosphate -> CO2 + 1-deoxy-D-xylulose5-phosphate  (cytosol)
   Genes: BCPNCO_10670 or BCPNCO_19650

11. 1-Deoxy-D-xylulose-5-phosphate isomeroreductase (rxn03958_c0), EC 1.1.1.267
   NADP + 2-C-methyl-D-erythritol4-phosphate <-> H+ + NADPH + 1-deoxy-D-xylulose5-phosphate  (cytosol)
   Genes: BCPNCO_09270